One subsystem of AGORA2 Blautia nov ERR1022306, a genome-scale metabolic model of Blautia nov ERR1022306, version 2.01: 3 reactions and 8 genes.

reaction | equation | compartment | EC | gene rule | PMID
prephenate dehydrogenase | NAD+ + Prephenate -> 3-(4-hydroxyphenyl)pyruvate + CO2 + NADH | cytosol | 1.3.1.12 | ERR1022306.contigs.RAST.CDS.1045 | -
Tyrosine Transaminase | 2-Oxoglutarate + L-tyrosine <-> 3-(4-hydroxyphenyl)pyruvate + L-glutamate | cytosol | 2.6.1.1, 2.6.1.5, 2.6.1.57, 2.6.1.9 | (ERR1022306.contigs.RAST.CDS.2251 or ERR1022306.contigs.RAST.CDS.1953 or ERR1022306.contigs.RAST.CDS.837 or ERR1022306.contigs.RAST.CDS.3168 or ERR1022306.contigs.RAST.CDS.3365 or ERR1022306.contigs.RAST.CDS.2970) or ERR1022306.contigs.RAST.CDS.3168 or (unknown gene and ERR1022306.contigs.RAST.CDS.644) | -
PrephenateNADP+ oxidoreductase(decarboxylating) | NADP+ + Prephenate -> 3-(4-hydroxyphenyl)pyruvate + CO2 + NADPH | cytosol | 1.3.1.13 | ERR1022306.contigs.RAST.CDS.1045 | -

Genes: ERR1022306.contigs.RAST.CDS.1045, ERR1022306.contigs.RAST.CDS.2251, ERR1022306.contigs.RAST.CDS.1953, ERR1022306.contigs.RAST.CDS.837, ERR1022306.contigs.RAST.CDS.3168, ERR1022306.contigs.RAST.CDS.3365, ERR1022306.contigs.RAST.CDS.2970, ERR1022306.contigs.RAST.CDS.644

Subsystem: Tyrosine metabolism